SRR9206212.asm1 (Gibbons-Lab/2021_microbiome_course_data): Stickland Reaction
Organism: an organism or community that the file does not name
4 reactions and 3 genes.
The model file names no subsystems; reactions are grouped by the subsystem or pathway that their identifiers have in BiGG, VMH, KEGG or MetaCyc, so a group may be only a fragment of its pathway.

- (S)-3-Methyl-2-oxopentanoate + L-Glutamate ⇌ 2-Oxoglutarate + L-Isoleucine in the cytosol. Branched-chain-amino-acid transaminase, encoded by k79_742_7.
- 2-Oxoglutarate + D-Alanine ⇌ D-Glutamate + Pyruvate in the cytosol. D-alanine transaminase (EC 2.6.1.21), encoded by k79_330_53.
- (S)-3-Methyl-2-oxopentanoate + CoA + 4 H+ + NAD+ → CO2 + 2-methylbutanoyl-CoA + NADH in the cytosol. OIVD2E, no gene assigned.
- 3-Methyl-2-oxobutanoate + CoA + Oxidized ferredoxin → CO2 + Reduced ferredoxin + H+ + Isobutyryl-CoA in the cytosol. VOR2bE, encoded by k79_1114_59.

Genes: k79_330_53, k79_742_7, k79_1114_59